# Nitrotoluene degradation - Pseudomonas brassicacearum DF41
KEGG pathway pbc00633
Organism: Pseudomonas brassicacearum DF41 (Prokaryotes > Bacteria > other Gammaproteobacteria > Pseudomonas)
Genes are placed on KEGG's reference pathway by orthology. The organism may not use every step.
Class: Metabolism > Xenobiotics biodegradation and metabolism

## Reactions
* Trinitrotoluene => 4-Hydroxylamino-2,6-dinitrotoluene. Trinitrotoluene + 2 NADPH + 2 H+ <=> 4-Hydroxylamino-2,6-dinitrotoluene + 2 NADP+ + H2O (R08014, EC 1.-.-.-). Catalysed by N-ethylmaleimide reductase: CD58_11635, CD58_13260.
* Trinitrotoluene => 4-Hydroxylamino-2,6-dinitrotoluene. Trinitrotoluene + 2 NADH + 2 H+ <=> 4-Hydroxylamino-2,6-dinitrotoluene + 2 NAD+ + H2O (R08017, EC 1.-.-.-). Catalysed by N-ethylmaleimide reductase: CD58_11635, CD58_13260.
* Trinitrotoluene => 2-Hydroxylamino-4,6-dinitrotoluene. Trinitrotoluene + 2 NADH + 2 H+ <=> 2-Hydroxylamino-4,6-dinitrotoluene + 2 NAD+ + H2O (R08042, EC 1.-.-.-). Catalysed by N-ethylmaleimide reductase: CD58_11635, CD58_13260.
